Pathway: Glycerolipid metabolism - Bifidobacterium longum subsp. longum GT15
KEGG pathway blz00561
Organism: Bifidobacterium longum subsp. longum GT15 (Prokaryotes > Bacteria > Actinomycetota > Bifidobacterium)
Genes are placed on KEGG's reference pathway by orthology. The organism may not use every step.
Only part of this genome's gene assignments is listed here.
Class: Metabolism > Lipid metabolism

Reactions:
  1-Acyl-sn-glycerol 3-phosphate => Phosphatidate. Phosphatidate + CoA <=> 1-Acyl-sn-glycerol 3-phosphate + Acyl-CoA (R02241, EC 2.3.1.51). Catalysed by 1-acyl-sn-glycerol-3-phosphate acyltransferase: BLGT_06305.
  sn-Glycerol 3-phosphate => Glycerol. sn-Glycerol 3-phosphate + H2O <=> Glycerol + Orthophosphate (R00841, EC 3.1.3.21). Catalysed by glycerol-1-phosphatase: BLGT_03720.
  1,2-Diacyl-sn-glycerol => 3-D-Glucosyl-1,2-diacylglycerol. UDP-glucose + 1,2-Diacyl-sn-glycerol <=> UDP + 3-D-Glucosyl-1,2-diacylglycerol (R02689, EC 2.4.1.336). Catalysed by 1,2-diacylglycerol 3-beta-glucosyltransferase: BLGT_08470.
  Digalactosyl-diacylglycerol => 1,2-Diacyl-3-beta-D-galactosyl-sn-glycerol. Digalactosyl-diacylglycerol + H2O <=> 1,2-Diacyl-3-beta-D-galactosyl-sn-glycerol + D-Galactose (R04470, EC 3.2.1.22). Catalysed by alpha-galactosidase: BLGT_00055.
  1,2-Diacyl-sn-glycerol => 1,2-Diacyl-3-alpha-D-glucosyl-sn-glycerol. UDP-glucose + 1,2-Diacyl-sn-glycerol <=> UDP + 1,2-Diacyl-3-alpha-D-glucosyl-sn-glycerol (R10850, EC 2.4.1.337). Catalysed by 1,2-diacylglycerol 3-alpha-glucosyltransferase: BLGT_03450.
  D-Glyceraldehyde <=> D-Glycerate. D-Glyceraldehyde + NAD+ + H2O <=> D-Glycerate + NADH + H+ (R01752, EC 1.2.1.3). Catalysed by aldehyde dehydrogenase (NAD+): BLGT_03340.
  D-Glycerate => 2-Phospho-D-glycerate. D-Glycerate + ATP <=> 2-Phospho-D-glycerate + ADP (R08572, EC 2.7.1.165). Catalysed by glycerate 2-kinase: BLGT_04860.
